KBase model GCF_000092405.1: Glyoxylate and dicarboxylate metabolism
Organism: Syntrophothermus lipocalidus DSM 12680
5 reactions and 11 genes.
The model file names no subsystems; reactions are grouped by the subsystem or pathway that their identifiers have in BiGG, VMH, KEGG or MetaCyc, so a group may be only a fragment of its pathway.

- (R)-3-Hydroxybutanoyl-CoA ⇌ H2O + Crotonyl-CoA in the cytosol. (3R)-3-Hydroxybutanoyl-CoA hydro-lyase (EC 4.2.1.55), encoded by SLIP_RS10880. KEGG R03027.
- Tartrate → H2O + Oxaloacetate in the cytosol. (R,R)-tartrate hydro-lyase (oxaloacetate-forming) (EC 4.2.1.32), encoded by SLIP_RS10165 or SLIP_RS10170. KEGG R00339.
- NAD + Formate → NADH + CO2 in the cytosol. Formate:NAD+ oxidoreductase (EC 1.17.1.9, 1.2.1.2), encoded by (SLIP_RS07110 and SLIP_RS07105) or (SLIP_RS07590 and SLIP_RS07095) or SLIP_RS07100 or (SLIP_RS08260 and SLIP_RS01480). KEGG R00519.
- H2O + NAD + Glycolaldehyde → NADH + 2 H+ + Glycolate in the cytosol. glycolaldehyde:NAD+ oxidoreductase (EC 1.2.1.21), no gene assigned. KEGG R01333.
- O2 + Glycolate → H2O2 + Glyoxalate in the cytosol. Glycolate:oxygen 2-oxidoreductase (EC 1.1.3.15), encoded by SLIP_RS05365. KEGG R00475.